Lactobacillus iners ATCC 55195 (Tjmoutinho/Lactobacillus): Folate biosynthesis
Organism: Lactobacillus iners ATCC 55195
10 reactions and 6 genes.
The model file names no subsystems; reactions are grouped by the subsystem or pathway that their identifiers have in BiGG, VMH, KEGG or MetaCyc, so a group may be only a fragment of its pathway.

1. 2-amino-4-hydroxy-6-(D-erythro-1,2,3-trihydroxypropyl)-7,8-dihydropteridine glycolaldehyde-lyase, EC 4.1.2.25
   Dihydroneopterin <=> Glycolaldehyde + 6-hydroxymethyl dihydropterin  (cytosol)
   Genes: 888801_._3_._peg_._748

2. ATP:2-amino-4-hydroxy-6-hydroxymethyl-7,8-dihydropteridine 6'-pyrophosphotransferase, EC 2.7.6.3
   ATP + 6-hydroxymethyl dihydropterin <=> AMP + H+ + 2-Amino-4-hydroxy-6-hydroxymethyl-7-8-dihydropteridinediphosphate  (cytosol)
   Genes: 888801_._3_._peg_._749

3. 2-amino-4-hydroxy-6-hydroxymethyl-7,8-dihydropteridine-diphosphate:4-aminobenzoate 2-amino-4-hydroxydihydropteridine-6-methenyltransferase, EC 2.5.1.15
   ABEE + 2-Amino-4-hydroxy-6-hydroxymethyl-7-8-dihydropteridinediphosphate => PPi + H+ + Dihydropteroate  (cytosol)
   Genes: 888801_._3_._peg_._753

4. 2-amino-4-hydroxy-6-hydroxymethyl-7,8-dihydropteridine:4-aminobenzoate 2-amino-4-hydroxydihydropteridine-6-methenyltransferase, EC 2.5.1.15
   ABEE + 6-hydroxymethyl dihydropterin <=> H2O + Dihydropteroate  (cytosol)
   Genes: 888801_._3_._peg_._753

5. 7,8-dihydropteroate:L-glutamate ligase (ADP-forming), EC 6.3.2.12, 6.3.2.17
   ATP + L-Glutamate + Dihydropteroate => ADP + Phosphate + H+ + Dihydrofolate  (cytosol)
   Genes: (888801_._3_._peg_._1083 or 888801_._3_._peg_._751) and (888801_._3_._peg_._1083 or 888801_._3_._peg_._751)

6. GTP 8,9-hydrolase, EC 3.5.4.16
   H2O + GTP => Formamidopyrimidine nucleoside triphosphate  (cytosol)
   Genes: 888801_._3_._peg_._750

7. formamidopyrimidine nucleoside triphosphate amidohydrolase, EC 3.5.4.16
   H2O + Formamidopyrimidine nucleoside triphosphate <=> Formate + H+ + 2,5-Diaminopyrimidine nucleoside triphosphate  (cytosol)
   Genes: 888801_._3_._peg_._750

8. 2,5-Diaminopyrimidine nucleoside triphosphate mutase, EC 3.5.4.16
   2,5-Diaminopyrimidine nucleoside triphosphate <=> 2,5-Diamino-6-(5'-triphosphoryl-3',4'-trihydroxy-2'-oxopentyl)- amino-4-oxopyrimidine  (cytosol)
   Genes: 888801_._3_._peg_._750

9. 2-Amino-4-hydroxy-6-(erythro-1,2,3-trihydroxypropyl) dihydropteridine triphosphate hydrolase, EC 3.5.4.16
   2,5-Diamino-6-(5'-triphosphoryl-3',4'-trihydroxy-2'-oxopentyl)- amino-4-oxopyrimidine => H2O + 7,8-Dihydroneopterin 3'-triphosphate  (cytosol)
   Genes: 888801_._3_._peg_._750

10. Tetrahydrofolate:L-glutamate gamma-ligase (ADP-forming), EC 6.3.2.17
   ATP + L-Glutamate + Tetrahydrofolate => ADP + Phosphate + H+ + THF-L-glutamate  (cytosol)
   Genes: (888801_._3_._peg_._1083 or 888801_._3_._peg_._751) and (888801_._3_._peg_._1083 or 888801_._3_._peg_._751)

Genes: 888801_._3_._peg_._753, 888801_._3_._peg_._748, 888801_._3_._peg_._750, 888801_._3_._peg_._749, 888801_._3_._peg_._1083, 888801_._3_._peg_._751